iJL208 with inactive CHTNDAe (jclachance/iJL208): Pentose Phosphate Pathway
Organism: an organism or community that the file does not name
5 reactions and 5 genes.

- 6-phospho-D-glucono-1,5-lactone + H2O → 6-Phospho-D-gluconate + H+ in the cytosol. 6-phosphogluconolactonase (EC 3.1.1.31), encoded by Mfl031. Closed in the default model.
- alpha-D-Ribose 5-phosphate ⇌ D-Ribulose 5-phosphate in the cytosol. ribose-5-phosphate isomerase (EC 5.3.1.6), encoded by Mfl105.
- D-Ribulose 5-phosphate ⇌ D-Xylulose 5-phosphate in the cytosol. ribulose 5-phosphate 3-epimerase (EC 5.1.3.1), encoded by Mfl223 or Mfl640.
- alpha-D-Ribose 5-phosphate + D-Xylulose 5-phosphate → Glyceraldehyde 3-phosphate + Sedoheptulose 7-phosphate in the cytosol. transketolase (EC 2.2.1.1), encoded by Mfl349. Closed in the default model.
- D-Erythrose 4-phosphate + D-Xylulose 5-phosphate → D-Fructose 6-phosphate + Glyceraldehyde 3-phosphate in the cytosol. transketolase (EC 2.2.1.1), encoded by Mfl349. Closed in the default model.

Genes: Mfl031, Mfl223, Mfl640, Mfl105, Mfl349